Hyaluronan metabolism in Streptococcus pneumoniae GA60132
Subsystem of AGORA2 Streptococcus pneumoniae GA60132, a genome-scale metabolic model of Streptococcus pneumoniae GA60132, version 2.01. It holds 3 reactions.

1. beta-glucuronidase, hyaluronan degradation (GLCAASE8e), EC 3.2.1.31
   H2O + hyaluronan => D-glucuronate + hyaluronan degradation product 1  (extracellular space)

2. beta-N-acetylhexosaminidase, hyaluronan degradation (NACHEX27e), EC 3.2.1.52
   H2O + hyaluronan degradation product 1 => N-acetyl-D-glucosamine + hyaluronan biosynthesis, precursor 1  (extracellular space)

3. beta-glucuronidase, hyaluronan degradation (GLCAASE9e), EC 3.2.1.31
   2 H2O + hyaluronan biosynthesis, precursor 1 => N-acetyl-D-glucosamine + D-glucuronate  (extracellular space)